486.36 (emmamglass/PATHGENN): Porphyrin and chlorophyll metabolism
Organism: Neisseria lactamica
17 reactions and 22 genes.
The model file names no subsystems; reactions are grouped by the subsystem or pathway that their identifiers have in BiGG, VMH, KEGG or MetaCyc, so a group may be only a fragment of its pathway.
Identifiers like mgy:MGMSRv2__0909 are KEGG genes, often of other species, which seem to stand in for this genome's matching genes.

reaction | equation | compartment | EC | gene rule | PMID
rxn31826_c: Ferroxidase, Iron Ii:Oxygen Oxidoreductase | 4 Fe2+ + O2 + 4 H+ <=> 4 fe3 + 2 H2O | cytosol | 1.16.3.1 | mgy:MGMSRv2__0909 or nme:NMB1206 or nma:NMA1377 | -
rxn07587_c: S-Adenosyl-L-Methionine:Cobalt-Precorrin-5B (C1)-Methyltransferase | Cobalt-precorrin 5B + S-Adenosyl-L-methionine <=> Cobalt-precorrin 6 + S-Adenosyl-homocysteine + H+ | cytosol | 2.1.1.195 | fpr:FP2_02770 or pth:PTH_0951 or fpra:CG447_11805 | -
rxn35413_c: Uroporphyrinogen Methyltransferase | UroporphyrinogenIII + 2 S-Adenosyl-L-methionine <=> Precorrin 2 + 2 S-Adenosyl-homocysteine + H+ | cytosol | 2.1.1.107 | nla:NLA_14520 or nla:NLA_9930 | -
rxn02774_c: S-Adenosyl-L-methionine:uroporphyrin-III C-methyltransferase | NAD + Precorrin 2 <=> NADH + 2 H+ + Sirohydrochlorin | cytosol | 1.3.1.76 | nla:NLA_9930 | -
rxn37661_c: Anaerobic Cobalt Chelatase | Co2+ + Sirohydrochlorin <=> Cobalt-precorrin 2 + 2 H+ | cytosol | 4.99.1.3 | kal:KALB_1452 | -
rxn28987_c: Sirohydrochlorin Ferrochelatase | Sirohydrochlorin + Fe2+ <=> Siroheme + 2 H+ | cytosol | 4.99.1.4 | nla:NLA_9930 | -
rxn38087_c: CobT | Dimethylbenzimidazole + Nicotinate ribonucleotide <=> H+ + Niacin + alpha-Ribazole 5'-phosphate | cytosol | 2.4.2.21 | bpl:BURPS1106A_1037 or bpsa:BBU_1201 | -
rxn03150_c: alpha-ribazole 5-phosphate phosphatase | alpha-Ribazole 5'-phosphate + H2O => alpha-Ribazole + Phosphate | cytosol | 3.1.3.73 | kre:GWK63_00375 | -
rxn35415_c: RXN-10642 | UroporphyrinogenI + 4 H+ => CoproporphyrinogenI + 4 CO2 | cytosol | 4.1.1.37 | nla:NLA_14490 | -
rxn30378_c: FCLT | Protoporphyrin + Fe2+ <=> Heme + 2 H+ | cytosol | 4.99.1.1 | nla:NLA_15160 | -
rxn38136_c: (S)-4-Amino-5-oxopentanoate 4,5-aminomutase | L-Glutamate1-semialdehyde <=> 5-Aminolevulinate | cytosol | 5.4.3.8 | nla:NLA_18090 or nfa:NFA_14400 | -
rxn28081_c: 5-Aminolevulinate hydro-lyase(adding 5-aminolevulinate and | 2 5-Aminolevulinate => 2 H2O + H+ + Porphobilinogen | cytosol | 4.2.1.24 | nla:NLA_14280 | -
rxn30743_c: (4-[2-carboxyethyl]-3-[carboxymethyl]pyrrol-2-yl)methyltransferase (hydrolysing) | 4 Porphobilinogen + H2O => Hydroxymethylbilane + 4 NH3 | cytosol | 2.5.1.61, 4.3.1.8 | nla:NLA_17010 | -
rxn31104_c: Hydroxymethylbilane hydro-lyase(cyclizing) | Hydroxymethylbilane <=> H2O + UroporphyrinogenIII | cytosol | 4.2.1.75 | nla:NLA_14530 | -
rxn27432_c: Uroporphyrinogen Iii Decarboxylase | 4 H+ + UroporphyrinogenIII => 4 CO2 + CoproporphyrinogenIII | cytosol | 4.1.1.37 | nla:NLA_14490 | -
rxn32318_c: Coproporphyrinogen-Iii:S-Adenosyl-L-Methionine Oxidoreductase(Decarboxylating) | CoproporphyrinogenIII + 2 S-Adenosyl-L-methionine <=> ProtoporphyrinogenIX + 2 5'-Deoxyadenosine + 2 CO2 + 2 L-Methionine | cytosol | 1.3.98.3, 1.3.99.22 | nla:NLA_4350 or sth:STH483 | -
rxn38539_c: Magnesium-protoporphyrin IX chelatase | Mg + H2O + ATP + Protoporphyrin <=> Mg-protoporphyrin IX + ADP + Phosphate + 3 H+ | cytosol | 6.6.1.1 | nno:NONO_c55210 | -

Genes: nla:NLA_17010, kre:GWK63_00375, nla:NLA_14520, nla:NLA_9930, mgy:MGMSRv2__0909, nme:NMB1206, nma:NMA1377, fpr:FP2_02770, pth:PTH_0951, fpra:CG447_11805, kal:KALB_1452, nla:NLA_4350, sth:STH483, bpl:BURPS1106A_1037, bpsa:BBU_1201, nla:NLA_14490, nla:NLA_15160, nla:NLA_18090, nfa:NFA_14400, nla:NLA_14530, nla:NLA_14280, nno:NONO_c55210